Cardiolipin Biosynthesis CL(a-15:0/a-17:0/i-20:0/21:0) (PW432535)

Organism: Mus musculus
Category: Metabolic
Propagated by homology from PW372663

Summary
Cardiolipin (CL) is an important component of the inner mitochondrial membrane where it constitutes about 20% of the total lipid composition. It is essential for the optimal function of numerous enzymes that are involved in mitochondrial energy metabolism (Wikipedia). Cardiolipin biosynthesis occurs mainly in the mitochondria, but there also exists an alternative synthesis route for CDP-diacylglycerol that takes place in the endoplasmic reticulum. This second route may supplement this pathway. All membrane-localized enzymes are coloured dark green in the image. First, dihydroxyacetone phosphate (or glycerone phosphate) from glycolysis is used by the cytosolic enzyme glycerol-3-phosphate dehydrogenase [NAD(+)] to synthesize sn-glycerol 3-phosphate. Second, the mitochondrial outer membrane enzyme glycerol-3-phosphate acyltransferase esterifies an acyl-group to the sn-1 position of sn-glycerol 3-phosphate to form 1-acyl-sn-glycerol 3-phosphate (lysophosphatidic acid or LPA). Third, the enzyme 1-acyl-sn-glycerol-3-phosphate acyltransferase converts LPA into phosphatidic acid (PA or 1,2-diacyl-sn-glycerol 3-phosphate) by esterifying an acyl-group to the sn-2 position of the glycerol backbone. PA is then transferred to the inner mitochondrial membrane to continue cardiolipin synthesis. Fourth, magnesium-dependent phosphatidate cytidylyltransferase catalyzes the conversion of PA into CDP-diacylglycerol. Fifth, CDP-diacylglycerol--glycerol-3-phosphate 3-phosphatidyltransferase synthesizes phosphatidylglycerophosphate (PGP). Sixth, phosphatidylglycerophosphatase and protein-tyrosine phosphatase dephosphorylates PGP to form phosphatidylglycerol (PG). Last, cardiolipin synthase catalyzes the synthesis of cardiolipin by transferring a phosphatidyl group from a second CDP-diacylglycerol to PG. It requires a divalent metal cation cofactor.